Pathway: Quorum sensing - Helicobacter pylori SouthAfrica20
KEGG pathway hpys02024
Organism: Helicobacter pylori SouthAfrica20 (Prokaryotes > Bacteria > Campylobacterota > Helicobacter)
Genes are placed on KEGG's reference pathway by orthology. The organism may not use every step.
Class: Cellular Processes > Cellular community - prokaryotes

Quorum sensing (QS) is a regulatory system that allows bacteria to share information about cell density and adjust gene expression accordingly. All QS bacteria produce and release chemical signal molecules called autoinducers (AIs) that increase in concentration as a function of cell density. The most commonly studied AIs belong to one of the following three categories: acylated homoserine lactones, also referred to as AI-1, used by Gram-negative bacteria; peptide signals, used by Gram-positive bacteria; and AI-2, used by both Gram-negative and Gram-positive bacteria. QS can be divided into at least 4 steps: production of AIs by the bacterial cell; release of AIs, either actively or passively, into the surrounding environment; recognition of AIs by specific receptors; and leading to changes in gene regulation once they exceed a threshold concentration. The processes controlled by QS include virulence, competence, conjugation, antibiotic production, motility, sporulation, and biofilm formation.

Interactions and regulation (reference wiring, genes placed by orthology):
* HPSA20_0123 [luxS] is linked to R-THMF (relation type not given).

Genes:
* HPSA20_0123: S-Ribosylhomocysteinase family protein [K07173; EC 4.4.1.21]
* trpE (HPSA20_1387): anthranilate synthase component I [K01657; EC 4.1.3.27]
* HPSA20_1386: glutamine amidotransferase of anthranilate synthase/aminodeoxychorismate synthase family protein [K01658; EC 4.1.3.27]
* HPSA20_0152: 3-deoxy-7-phosphoheptulonate synthase [K01626; EC 2.5.1.54]
* ribA (HPSA20_0848): GTP cyclohydrolase II [K01497; EC 3.5.4.25]
* HPSA20_1571: ribD C-terminal domain protein [K11752; EC 3.5.4.26, 1.1.1.193]
* yidC (HPSA20_1505): membrane protein insertase, YidC/Oxa1 family domain protein [K03217]
* secE (HPSA20_1292): preprotein translocase, SecE subunit [K03073]
* secG (HPSA20_1358): preprotein translocase, SecG subunit [K03075]
* secY (HPSA20_1405): preprotein translocase, SecY subunit [K03076]
* yajC (HPSA20_1689): preprotein translocase, YajC subunit [K03210]
* secA (HPSA20_0832): preprotein translocase, SecA subunit [K03070; EC 7.4.2.8]
* ftsY (HPSA20_0805): signal recognition particle-docking protein FtsY [K03110]
* ffh (HPSA20_1233): signal recognition particle protein [K03106; EC 3.6.5.4]
